Pathway: Taurine and hypotaurine metabolism - Streptococcus gallolyticus subsp. gallolyticus ATCC 43143
KEGG pathway sgt00430
Organism: Streptococcus gallolyticus subsp. gallolyticus ATCC 43143 (Prokaryotes > Bacteria > Bacilli > Streptococcus)
Derived from the reference map by orthology, which does not show that the pathway is active here.
Class: Metabolism > Metabolism of other amino acids

Phosphate acetyltransferase-acetate kinase pathway, acetyl-CoA => acetate (module M00579, complete in this genome)
(1) Acetyl-CoA <=> Acetyl phosphate. Acetyl-CoA + Orthophosphate <=> CoA + Acetyl phosphate (R00230, EC 2.3.1.8). Catalysed by phosphate acetyltransferase: pta (SGGB_1008).
(2) Acetyl phosphate <=> Acetate. ATP + Acetate <=> ADP + Acetyl phosphate (R00315, EC 2.7.2.1). Catalysed by acetate kinase: ackA (SGGB_0095).

Modules complete in this genome
  Phosphate acetyltransferase-acetate kinase pathway, acetyl-CoA => acetate (M00579)
